One subsystem of Lactobacillus plantarum strain M92C (Tjmoutinho/Lactobacillus), a genome-scale metabolic model of Lactiplantibacillus plantarum: 3 reactions and 5 genes.
The model file names no subsystems; reactions are grouped by the subsystem or pathway that their identifiers have in BiGG, VMH, KEGG or MetaCyc, so a group may be only a fragment of its pathway.

1. ATP:acetate phosphotransferase, EC 2.7.2.1, 2.7.2.15
   ATP + Acetate <=> ADP + Acetylphosphate  (cytosol)
   Genes: 1590_._596_._peg_._1173 or 1590_._596_._peg_._2280 or 1590_._596_._peg_._931

2. acetyl-CoA:phosphate acetyltransferase, EC 2.3.1.8
   Phosphate + Acetyl-CoA <=> CoA + Acetylphosphate  (cytosol)
   Genes: 1590_._596_._peg_._2162

3. L-arginine:taurine amidinotransferase, EC 2.1.4.1
   L-Arginine + Taurine <=> Ornithine + Taurocyamine  (cytosol)
   Genes: 1590_._596_._peg_._772

Genes: 1590_._596_._peg_._1173, 1590_._596_._peg_._2280, 1590_._596_._peg_._931, 1590_._596_._peg_._772, 1590_._596_._peg_._2162

Subsystem: Taurine and hypotaurine metabolism